L-lysine biosynthesis I in an organism or community that the file does not name
Subsystem of MAG4 (Sahak212/metabolic_models), a genome-scale metabolic model of an organism or community that the file does not name. It holds 8 reactions and 8 genes.

1. ATP:L-aspartate 4-phosphotransferase, EC 2.7.2.4
   ATP + L-Aspartate ⇌ ADP + 4-Phospho-L-aspartate  (cytosol)
   Genes: contig_2_257674_258864 or contig_2_581236_582459

2. L-Aspartate-4-semialdehyde:NADP+ oxidoreductase (phosphorylating), EC 1.2.1.11
   Phosphate + NADP + L-Aspartate4-semialdehyde ⇌ H+ + NADPH + 4-Phospho-L-aspartate  (cytosol)
   Genes: contig_2_580153_581148

3. L-Aspartate-4-semialdehyde hydro-lyase (adding pyruvate and cyclizing), EC 4.3.3.7, 4.2.1.52
   Pyruvate + L-Aspartate4-semialdehyde → H2O + H+ + (2S,4S)-4-Hydroxy-2,3,4,5-tetrahydrodipicolinate  (cytosol)
   Genes: contig_2_582539_583405

4. 2,3,4,5-Tetrahydrodipicolinate:NAD+ oxidoreductase, EC 1.17.1.8, 1.3.1.26
   H+ + NADH + (2S,4S)-4-Hydroxy-2,3,4,5-tetrahydrodipicolinate → H2O + NAD + tetrahydrodipicolinate  (cytosol)
   Genes: contig_2_577634_578425

5. 2,3,4,5-Tetrahydrodipicolinate:NADP+ oxidoreductase, EC 1.17.1.8, 1.3.1.26
   H+ + NADPH + (2S,4S)-4-Hydroxy-2,3,4,5-tetrahydrodipicolinate → H2O + NADP + tetrahydrodipicolinate  (cytosol)
   Genes: contig_2_577634_578425

6. LL-2,6-Diaminoheptanedioate 2-epimerase, EC 5.1.1.7
   LL-2,6-Diaminopimelate ⇌ meso-2,6-Diaminopimelate  (cytosol)
   Genes: contig_4_68728_67901 or contig_4_288567_287749

7. meso-2,6-diaminoheptanedioate carboxy-lyase (L-lysine-forming), EC 4.1.1.20
   H+ + meso-2,6-Diaminopimelate → CO2 + L-Lysine  (cytosol)

8. N-Succinyl-L-2,6-diaminoheptanedioate:2-oxoglutarate amino-transferase, EC 2.6.1.17
   2-Oxoglutarate + N-Succinyl-L-2,6-diaminopimelate ⇌ L-Glutamate + N-Succinyl-L-2-amino-6-oxopimelate  (cytosol)
   Genes: contig_6_7287_6160